A KEGG organism pathway
Organism: Bacillus cereus AH820 (Prokaryotes > Bacteria > Bacilli > Bacillus)
Genes are placed on KEGG's reference pathway by orthology. The organism may not use every step.

Reaction sequence 1 (genes listed for only part of it)
(1) D-Glucose 1-phosphate => UDP-glucose. UTP + D-Glucose 1-phosphate <=> Diphosphate + UDP-glucose (R00289, EC 2.7.7.9). Catalysed by UTP--glucose-1-phosphate uridylyltransferase: gtaB (BCAH820_5029).
(2) UDP-glucose => Amylose. Reaction R00292. No gene is listed for this step.
(3) From the substrate of step 1: D-Glucose 1-phosphate => ADP-glucose. ATP + D-Glucose 1-phosphate <=> Diphosphate + ADP-glucose (R00948, EC 2.7.7.27). Catalysed by glucose-1-phosphate adenylyltransferase: glgD (BCAH820_4978), glgC (BCAH820_4979).
(4) ADP-glucose => Amylose. ADP-glucose + Amylose <=> ADP + Amylose (R02421, EC 2.4.1.21). Catalysed by starch synthase: glgA (BCAH820_4977).
(5) Amylose <=> Starch (R02110, EC 2.4.1.18). Catalysed by 1,4-alpha-glucan branching enzyme: glgB (BCAH820_4980).

Reaction sequence 2
(1) Starch => D-Glucose 1-phosphate. Starch + Orthophosphate <=> Amylose + D-Glucose 1-phosphate (R02111, EC 2.4.1.1). Catalysed by glycogen phosphorylase: glgP (BCAH820_4976); pullulanase: BCAH820_2737, BCAH820_4819.
(2) D-Glucose 1-phosphate <=> D-Glucose 6-phosphate (R08639, EC 5.4.2.2). Catalysed by phosphoglucomutase: BCAH820_5030.

Further reactions
* D-Glucose => D-Glucose 6-phosphate. ATP + D-Glucose <=> ADP + D-Glucose 6-phosphate (R00299, EC 2.7.1.2). Catalysed by glucokinase: glcK (BCAH820_4283).
* D-Glucose 6-phosphate <=> D-Fructose 6-phosphate (R00771, EC 5.3.1.9). Catalysed by glucose-6-phosphate isomerase: pgi (BCAH820_5009).
* alpha,alpha'-Trehalose 6-phosphate => D-Glucose + D-Glucose 6-phosphate. H2O + alpha,alpha'-Trehalose 6-phosphate <=> D-Glucose + D-Glucose 6-phosphate (R00837, EC 3.2.1.93). Catalysed by trehalose-6-phosphate hydrolase: treC (BCAH820_0687).
* alpha,alpha-Trehalose => alpha,alpha'-Trehalose 6-phosphate. alpha,alpha-Trehalose + Protein N(pi)-phospho-L-histidine <=> alpha,alpha'-Trehalose 6-phosphate + Protein histidine (R02780, EC 2.7.1.201). Catalysed by sugar PTS system EIIA component: BCAH820_5411; trehalose PTS system EIIBC or EIIBCA component: treB (BCAH820_0686).
* Cellobiose => 6-Phospho-beta-D-glucosyl-(1,4)-D-glucose. Protein N(pi)-phospho-L-histidine + Cellobiose <=> Protein histidine + 6-Phospho-beta-D-glucosyl-(1,4)-D-glucose (R11172, EC 2.7.1.205). Catalysed by cellobiose PTS system EIIA component: celC1 (BCAH820_0884), BCAH820_3045, celC2 (BCAH820_5298), celC3 (BCAH820_5303); cellobiose PTS system EIIB component: celA1 (BCAH820_0885), BCAH820_2479, BCAH820_3049, celA3 (BCAH820_5305); cellobiose PTS system EIIC component: BCAH820_0887, BCAH820_2480, BCAH820_3046, celB2 (BCAH820_5299), celB3 (BCAH820_5304).
* 6-Phospho-beta-D-glucosyl-(1,4)-D-glucose => D-Glucose 6-phosphate + D-Glucose. 6-Phospho-beta-D-glucosyl-(1,4)-D-glucose + H2O <=> D-Glucose + D-Glucose 6-phosphate (R00839, EC 3.2.1.86). Catalysed by 6-phospho-beta-glucosidase: celF (BCAH820_5297); 6-phospho-beta-glucosidase: BCAH820_3044.
* Starch <=> Dextrin + Maltose (R02112, EC 3.2.1.1, 3.2.1.133). Catalysed by alpha-amylase: amyS (BCAH820_3508); cyclomaltodextrinase / maltogenic alpha-amylase / neopullulanase: BCAH820_4033.
* Maltose => D-Glucose. Maltose + H2O <=> 2 D-Glucose (R00028, EC 3.2.1.20). Catalysed by alpha-glucosidase: BCAH820_0413.
* Maltose => Maltose 6'-phosphate. Protein N(pi)-phospho-L-histidine + Maltose <=> Protein histidine + Maltose 6'-phosphate (R04111, EC 2.7.1.208). Catalysed by sugar PTS system EIIA component: BCAH820_5411; maltose PTS system EIICB or EIICBA component: BCAH820_0414.
* Maltose 6'-phosphate => Maltose. Maltose 6'-phosphate + H2O <=> Maltose + Orthophosphate (R10486, EC 3.1.3.90). Catalysed by maltose 6'-phosphate phosphatase: BCAH820_0415.
* Dextrin => D-Glucose. Dextrin + H2O <=> D-Glucose + Dextrin (R01791, EC 3.2.1.10). Catalysed by oligo-1,6-glucosidase: malL (BCAH820_4034).
* Cyclomaltodextrin => Maltodextrin. Cyclomaltodextrin + H2O <=> Maltodextrin (R03122, EC 3.2.1.54). Catalysed by cyclomaltodextrinase / maltogenic alpha-amylase / neopullulanase: BCAH820_4033.
* Maltodextrin => Maltose. Maltodextrin + H2O <=> Maltose (R11262, EC 3.2.1.1, 3.2.1.133). Catalysed by alpha-amylase: amyS; cyclomaltodextrinase / maltogenic alpha-amylase / neopullulanase: BCAH820_4033.
* Sucrose => D-Glucose + D-Fructose. Sucrose + H2O <=> D-Fructose + D-Glucose (R00801, EC 3.2.1.10, 3.2.1.20). Catalysed by oligo-1,6-glucosidase: malL; alpha-glucosidase: BCAH820_0413.
* Sucrose => Sucrose 6-phosphate. Sucrose + Protein N(pi)-phospho-L-histidine <=> Sucrose 6-phosphate + Protein histidine (R00811, EC 2.7.1.211). Catalysed by sucrose PTS system EIIBCA or EIIBC component: BCAH820_0919.
* Isomaltose => D-Glucose. Isomaltose + H2O <=> alpha-D-Glucose + D-Glucose (R01718, EC 3.2.1.10). Catalysed by oligo-1,6-glucosidase: malL.

Compounds on the reference map, across all species
UDP-glucose; D-Glucose; D-Fructose 6-phosphate; Sucrose; D-Glucose 6-phosphate; D-Fructose; D-Glucose 1-phosphate; Cellobiose; Maltose; Isomaltose; Starch; Dextran; GDP-glucose; ADP-glucose; CDP-glucose; beta-D-Glucose 1-phosphate; alpha,alpha'-Trehalose 6-phosphate; Amylose; Dextrin; Cellulose; beta-D-Glucoside; 1,3-beta-D-Glucan; Cyclomaltodextrin; alpha,alpha-Trehalose; alpha-D-Glucose 1,6-bisphosphate; Levanbiose; Cellodextrin; Maltodextrin; Sucrose 6'-phosphate; Maltose 6'-phosphate; (2,1-beta-D-Fructosyl)n; 6-Phospho-beta-D-glucosyl-(1,4)-D-glucose; 3-Ketosucrose; Levan; 1-alpha-D-[(1->4)-alpha-D-Glucosyl](n-1)-alpha-D-glucopyranoside; Sucrose 6-phosphate; alpha-Maltose 1-phosphate

Name of this pathway: Starch and sucrose metabolism - Bacillus cereus AH820
KEGG pathway bcu00500
Class: Metabolism > Carbohydrate metabolism

Modules complete in this genome
* Glycogen biosynthesis, glucose-1P => glycogen/starch (M00854)

Related pathways
* Glycolysis / Gluconeogenesis; Amino sugar and nucleotide sugar metabolism
